Pathway: Mismatch repair - Chlamydia trachomatis RC-L2(s)/46
KEGG pathway ctry03430
Organism: Chlamydia trachomatis RC-L2(s)/46 (Prokaryotes > Bacteria > Chlamydiota > Chlamydia)
The steps and any description are KEGG's general ones. This genome's genes are matched to them by orthology.
Class: Genetic Information Processing > Replication and repair

## Genes
* CTRC46_04210: DNA mismatch repair protein MutS [K03555]
* mutL (CTRC46_03030): DNA mismatch repair protein [K03572]
* CTRC46_03210: DNA helicase [K03657; EC 5.6.2.4]
* xseA (CTRC46_01705): exodeoxyribonuclease VII large subunit [K03601; EC 3.1.11.6]
* CTRC46_01710: exodeoxyribonuclease VII small subunit [K03602; EC 3.1.11.6]
* CTRC46_02345: single-stranded-DNA-specific exonuclease [K07462; EC 3.1.-.-]
* CTRC46_00230: single-stranded DNA-binding protein [K03111]
* dnaE (CTRC46_02875): DNA polymerase III subunit alpha [K02337; EC 2.7.7.7]
* CTRC46_00400: DNA polymerase III subunit beta [K02338; EC 2.7.7.7]
* CTRC46_00970: DNA polymerase III subunit delta' [K02343; EC 2.7.7.7]
* CTRC46_01735: DNA polymerase III subunits gamma and tau [K02343; EC 2.7.7.7]
* CTRC46_00250: hypothetical protein [K02340; EC 2.7.7.7]
* CTRC46_01345: DNA polymerase III subunit epsilon [K02342; EC 2.7.7.7]
* CTRC46_02830: DNA polymerase III subunit epsilon [K02342; EC 2.7.7.7]
* ligA (CTRC46_00770): NAD-dependent DNA ligase LigA [K01972; EC 6.5.1.2]
